RAW264_7 copy (mabouelkheirdepauw/testxml): Nuclear
Organism: Mus musculus
31 reactions.

1. Acetyl CoA transport  nuclear
   Acetyl-CoA [cytoplasm] <=> Acetyl-CoA [nucleus]

2. Acetylcholin transport, nuclear trhough pores
   Acetylcholine [nucleus] <=> Acetylcholine [cytoplasm]

3. ATP diffusion in nucleus
   ATP [cytoplasm] <=> ATP [nucleus]

4. Choline transport, nuclear through pores
   Choline [cytoplasm] <=> Choline [nucleus]

5. Coenzyme A transport  nuclear
   CoA [cytoplasm] <=> CoA [nucleus]

6. CTP diffusion in nucleus
   CTP [cytoplasm] <=> CTP [nucleus]

7. DATP diffusion in nucleus
   dATP [cytoplasm] <=> dATP [nucleus]

8. DCTP diffusion in nucleus
   dCTP [cytoplasm] <=> dCTP [nucleus]

9. DIDP nuclear transport
   dIDP [cytoplasm] <=> dIDP [nucleus]

10. DITP nuclear transport
   dITP [cytoplasm] <=> dITP [nucleus]

11. DNAD transport, nuclear trhough pore
   Deamino-NAD+ [cytoplasm] <=> Deamino-NAD+ [nucleus]

12. DUDP nuclear transport
   dUDP [cytoplasm] <=> dUDP [nucleus]

13. DUMP nuclear transport
   dUMP [cytoplasm] <=> dUMP [nucleus]

14. Deoxyuridine  transport in nucleus
   Deoxyuridine [cytoplasm] <=> Deoxyuridine [nucleus]

15. Hydrogen peroxide nuclear transport
   Hydrogen peroxide [cytoplasm] <=> Hydrogen peroxide [nucleus]

16. H2O transport  nuclear
   H2O [nucleus] <=> H2O [cytoplasm]

17. IDP nuclear transport
   IDP [cytoplasm] <=> IDP [nucleus]

18. ITP nuclear transport
   ITP [cytoplasm] <=> ITP [nucleus]

19. Inositol 1,4-bisphosphate nuclear transport (diffusion)
   1D-myo-Inositol 1;4-bisphosphate [cytoplasm] <=> 1D-myo-Inositol 1;4-bisphosphate [nucleus]

20. Inositol 1-phosphate nuclear transport (diffusion)
   1D-myo-Inositol 1-phosphate [cytoplasm] <=> 1D-myo-Inositol 1-phosphate [nucleus]

21. NAD transport  nuclear through pores
   NAD+ [nucleus] <=> NAD+ [cytoplasm]

22. Ammonia nuclear transport
   Ammonium [cytoplasm] <=> Ammonium [nucleus]

23. NICRNT transport, nuclear trhough pore
   Nicotinate D-ribonucleotide [cytoplasm] <=> Nicotinate D-ribonucleotide [nucleus]

24. NMN transport, nuclear trhough pore
   NMN [cytoplasm] <=> NMN [nucleus]

25. Superoxide anion transport via diffusion (nucleus)
   Superoxide anion [cytoplasm] <=> Superoxide anion [nucleus]

26. O2 transport (diffusion), nucleus
   O2 [cytoplasm] <=> O2 [nucleus]

27. Phosphatidylinositol 4,5-bisphosphate nuclear transport (diffusion)
   phosphatidylinositol 4;5-bisphosphate (Homo sapiens) [cytoplasm] <=> phosphatidylinositol 4;5-bisphosphate (Homo sapiens) [nucleus]

28. Phosphatidylinositol 4-phosphate nuclear transport (diffusion)
   1-Phosphatidyl-1D-myo-inositol 4-phosphate (Homo sapiens) [cytoplasm] <=> 1-Phosphatidyl-1D-myo-inositol 4-phosphate (Homo sapiens) [nucleus]

29. Phosphatidylinositol nuclear transport (diffusion)
   phosphatidylinositol (homo sapiens) [cytoplasm] <=> phosphatidylinositol (homo sapiens) [nucleus]

30. Phosphatidate transport, nuclear
   phosphatidic acid (homo sapiens) [cytoplasm] <=> phosphatidic acid (homo sapiens) [nucleus]

31. Phosphate transport, nuclear
   Phosphate [nucleus] <=> Phosphate [cytoplasm]